Cardiolipin Biosynthesis CL(8:0/10:0/i-12:0/a-25:0) (SMP0306529)

Organism: Mus musculus
Category: Metabolite Pathway / Metabolic

Summary
Cardiolipin (CL) is an important component of the inner mitochondrial membrane where it constitutes about 20% of the total lipid composition. It is essential for the optimal function of numerous enzymes that are involved in mitochondrial energy metabolism (Wikipedia). Cardiolipin biosynthesis occurs mainly in the mitochondria, but there also exists an alternative synthesis route for CDP-diacylglycerol that takes place in the endoplasmic reticulum. This second route may supplement this pathway. All membrane-localized enzymes are coloured dark green in the image. First, dihydroxyacetone phosphate (or glycerone phosphate) from glycolysis is used by the cytosolic enzyme glycerol-3-phosphate dehydrogenase [NAD(+)] to synthesize sn-glycerol 3-phosphate. Second, the mitochondrial outer membrane enzyme glycerol-3-phosphate acyltransferase esterifies an acyl-group to the sn-1 position of sn-glycerol 3-phosphate to form 1-acyl-sn-glycerol 3-phosphate (lysophosphatidic acid or LPA). Third, the enzyme 1-acyl-sn-glycerol-3-phosphate acyltransferase converts LPA into phosphatidic acid (PA or 1,2-diacyl-sn-glycerol 3-phosphate) by esterifying an acyl-group to the sn-2 position of the glycerol backbone. PA is then transferred to the inner mitochondrial membrane to continue cardiolipin synthesis. Fourth, magnesium-dependent phosphatidate cytidylyltransferase catalyzes the conversion of PA into CDP-diacylglycerol. Fifth, CDP-diacylglycerol--glycerol-3-phosphate 3-phosphatidyltransferase synthesizes phosphatidylglycerophosphate (PGP). Sixth, phosphatidylglycerophosphatase and protein-tyrosine phosphatase dephosphorylates PGP to form phosphatidylglycerol (PG). Last, cardiolipin synthase catalyzes the synthesis of cardiolipin by transferring a phosphatidyl group from a second CDP-diacylglycerol to PG. It requires a divalent metal cation cofactor.

Reactions among these elements
1. Dihydroxyacetone phosphate + NADH => Glycerol 3-phosphate + NAD; catalysed by Glycerol-3-phosphate dehydrogenase [NAD(+)], cytoplasmic (Gpd1)
2. Octanoyl-CoA + Glycerol 3-phosphate => Coenzyme A + LysoPA(8:0/0:0); catalysed by Glycerol-3-phosphate acyltransferase (Gpam)

Proteins
Glycerol-3-phosphate dehydrogenase [NAD(+)], cytoplasmic (Gpd1, P13707); Glycerol-3-phosphate dehydrogenase [NAD(+)], cytoplasmic (Gpd1, Q5DTS5); 1-Acyl-sn-glycerol-3-phosphate acyltransferase epsilon (Agpat5, Q9D1E8); 1-acyl-sn-glycerol-3-phosphate acyltransferase epsilon (Agpat5, Q8CGN6); Phosphatidate cytidylyltransferase 2 (Cds2, Q99L43); Phosphatidate cytidylyltransferase 2 (Cds2, Q6NSU1); CDP-diacylglycerol--glycerol-3-phosphate 3-phosphatidyltransferase, mitochondrial (Pgs1, Q8BHF7); CDP-diacylglycerol--glycerol-3-phosphate 3-phosphatidyltransferase, mitochondrial (Pgs1, Q8R4R7); Phosphatidylglycerophosphatase and protein-tyrosine phosphatase 1 (Ptpmt1, Q66GT5); Phosphatidylglycerophosphatase and protein-tyrosine phosphatase 1 (Ptpmt1, Q9D622); Glycerol-3-phosphate acyltransferase; Cardiolipin synthase

Genes in the diagram
Gpam, Crls1

Metabolites
CDP-DG(i-12:0/a-25:0); Coenzyme A; Cytidine monophosphate; Cytidine triphosphate; Decanoyl-CoA; Dihydroxyacetone phosphate; Glycerol 3-phosphate; Hydrogen Ion; LysoPA(8:0/0:0); NAD; NADH; Octanoyl-CoA; PA(8:0/10:0); PG(16:0/16:0); Phosphate; Pyrophosphate; Water

References
PMID 3027100, PMID 3755721, PMID 3015943, PMID 1721057, PMID 16682971, PMID 16141072